Cardiolipin Biosynthesis CL(18:0/22:6(4Z,7Z,10Z,13Z,16Z,19Z)/22:5(7Z,10Z,13Z,16Z,19Z)/16:1(9Z)) (SMP0213777)

Organism: Homo sapiens
Category: Metabolite Pathway / Metabolic

Summary:
Cardiolipin (CL) is an important component of the inner mitochondrial membrane where it constitutes about 20% of the total lipid composition. It is essential for the optimal function of numerous enzymes that are involved in mitochondrial energy metabolism (Wikipedia). Cardiolipin biosynthesis occurs mainly in the mitochondria, but there also exists an alternative synthesis route for CDP-diacylglycerol that takes place in the endoplasmic reticulum. This second route may supplement this pathway. All membrane-localized enzymes are coloured dark green in the image. First, dihydroxyacetone phosphate (or glycerone phosphate) from glycolysis is used by the cytosolic enzyme glycerol-3-phosphate dehydrogenase [NAD(+)] to synthesize sn-glycerol 3-phosphate. Second, the mitochondrial outer membrane enzyme glycerol-3-phosphate acyltransferase esterifies an acyl-group to the sn-1 position of sn-glycerol 3-phosphate to form 1-acyl-sn-glycerol 3-phosphate (lysophosphatidic acid or LPA). Third, the enzyme 1-acyl-sn-glycerol-3-phosphate acyltransferase converts LPA into phosphatidic acid (PA or 1,2-diacyl-sn-glycerol 3-phosphate) by esterifying an acyl-group to the sn-2 position of the glycerol backbone. PA is then transferred to the inner mitochondrial membrane to continue cardiolipin synthesis. Fourth, magnesium-dependent phosphatidate cytidylyltransferase catalyzes the conversion of PA into CDP-diacylglycerol. Fifth, CDP-diacylglycerol--glycerol-3-phosphate 3-phosphatidyltransferase synthesizes phosphatidylglycerophosphate (PGP). Sixth, phosphatidylglycerophosphatase and protein-tyrosine phosphatase dephosphorylates PGP to form phosphatidylglycerol (PG). Last, cardiolipin synthase catalyzes the synthesis of cardiolipin by transferring a phosphatidyl group from a second CDP-diacylglycerol to PG. It requires a divalent metal cation cofactor.

Reactions among these elements:
1. Dihydroxyacetone phosphate + NADH => Glycerol 3-phosphate + NAD; catalyst: Glycerol-3-phosphate dehydrogenase [NAD(+)], cytoplasmic (GPD1)
2. LysoPA(18:0/0:0) + Docosahexaenoyl-CoA => PA(18:0/22:6(4Z,7Z,10Z,13Z,16Z,19Z)) + Coenzyme A; catalyst: 1-Acyl-sn-glycerol-3-phosphate acyltransferase epsilon (AGPAT5)
3. Cytidine triphosphate + PA(18:0/22:6(4Z,7Z,10Z,13Z,16Z,19Z)) => Pyrophosphate + CDP-DG(18:0/22:6(4Z,7Z,10Z,13Z,16Z,19Z)); catalyst: Phosphatidate cytidylyltransferase 2 (CDS2)
4. CDP-DG(18:0/22:6(4Z,7Z,10Z,13Z,16Z,19Z)) + Glycerol 3-phosphate => PGP(18:0/22:6(4Z,7Z,10Z,13Z,16Z,19Z)) + Cytidine monophosphate; catalyst: CDP-diacylglycerol--glycerol-3-phosphate 3-phosphatidyltransferase, mitochondrial (PGS1)

Proteins:
Glycerol-3-phosphate dehydrogenase [NAD(+)], cytoplasmic (GPD1, P21695); 1-Acyl-sn-glycerol-3-phosphate acyltransferase epsilon (AGPAT5, Q9NUQ2); Phosphatidate cytidylyltransferase 2 (CDS2, O95674); CDP-diacylglycerol--glycerol-3-phosphate 3-phosphatidyltransferase, mitochondrial (PGS1, Q32NB8); Phosphatidylglycerophosphatase and protein-tyrosine phosphatase 1 (PTPMT1, Q8WUK0); Cardiolipin synthase (CRLS1, Q9UJA2); Glycerol-3-phosphate acyltransferase

Genes in the diagram:
GPAM

Metabolites:
CDP-DG(18:0/22:6(4Z,7Z,10Z,13Z,16Z,19Z)); CDP-DG(22:5(7Z,10Z,13Z,16Z,19Z)/16:1(9Z)); Coenzyme A; Cytidine monophosphate; Cytidine triphosphate; Dihydroxyacetone phosphate; Docosahexaenoyl-CoA; Glycerol 3-phosphate; Heptadecanoyl-CoA; Hydrogen Ion; LysoPA(18:0/0:0); NAD; NADH; PA(18:0/22:6(4Z,7Z,10Z,13Z,16Z,19Z)); PG(16:0/16:0); PGP(18:0/22:6(4Z,7Z,10Z,13Z,16Z,19Z)); Phosphate; Pyrophosphate; Water

References:
PMID 16678169, PMID 21173190, PMID 22409430, PMID 18238778, PMID 16460752, PMID 24549054, PMID 7772607, PMID 14702039, PMID 17974005